KEGG-1 (Salb-GEM): Biosynthesis of vancomycin group antibiotics
Organism: Streptomyces albus J1074
4 reactions and 4 genes.

reaction | equation | compartment | EC | gene rule | PMID
R06513: dTDPglucose 4,6-hydro-lyase | dTDP-glucose <=> H2O + dTDP-4-oxo-6-deoxy-D-glucose | system | 4.2.1.46 | WP_003951754.1 | -
R05518: dTDP-4-dehydro-6-deoxy-alpha-D-glucopyranose hydro-lyase (dTDP-2,6-dideoxy-D-glycero-hex-2-enos-4-ulose-forming) | dTDP-4-oxo-6-deoxy-D-glucose <=> H2O + dTDP-3,4-dioxo-2,6-dideoxy-D-glucose | system | 4.2.1.159 | WP_015506854.1 | -
R06628: dTDP-3-amino-2,3,6-trideoxy-C-methyl-D-erythro-hexopyranos-4-ulose 5-epimerase | dTDP-3-amino-2,3,6-trideoxy-C-methyl-D-erythro-hexopyranos-4-ulose <=> dTDP-L-4-oxovancosamine | system | 5.1.3.- | WP_003951777.1 | -
R06632: 4-hydroxyphenylpyruvate:oxygen oxidoreductase (decarboxylating) | Oxygen + 3-(4-Hydroxyphenyl)pyruvate <=> CO2 + (S)-4-Hydroxymandelate | system | 1.13.11.46 | WP_003950547.1 | -

Genes: WP_015506854.1, WP_003951754.1, WP_003951777.1, WP_003950547.1